One subsystem of iMK_draft05 (jdtibochab/sensitivityAnalysis), a genome-scale metabolic model of an organism or community that the file does not name: 8 reactions and 10 genes.
The model file names no subsystems; reactions are grouped by the subsystem or pathway that their identifiers have in BiGG, VMH, KEGG or MetaCyc, so a group may be only a fragment of its pathway.

reaction | equation | compartment | EC | gene rule | PMID
ATP phosphoribosyltransferase | 5-Phospho-alpha-D-ribose 1-diphosphate + ATP C10H12N5O13P3 -> 1-(5-Phosphoribosyl)-ATP + Diphosphate | cytosol | 2.4.2.17 | CylT020799-RA | -
Histidinol-phosphate transaminase | 2-Oxoglutarate + L-Histidinol phosphate <-> 3-(Imidazol-4-yl)-2-oxopropyl phosphate + L-Glutamate | cytosol | 2.6.1.9 | CylT004176-RA or CylT021558-RA or CylT022801-RA | -
Histidinol-phosphatase | H2O + L-Histidinol phosphate -> L-Histidinol + Phosphate | cytosol | 3.1.3.15 | CylT016079-RA | -
Histidinol dehydrogenase | H2O + L-Histidinol + 2 NAD+ -> 3 H+ + L-Histidine + 2 NADH | cytosol | 1.1.1.23 | CylT002305-RA or CylT011161-RA | -
Phosphoribosyl-AMP cyclohydrolase | H2O + 1-(5-Phosphoribosyl)-AMP -> 1-(5-Phosphoribosyl)-5-[(5-phosphoribosylamino)methylideneamino]imidazole-4-carboxamide | cytosol | 3.5.4.19 | CylT013175-RA | -
1-(5-phosphoribosyl)-5-[(5-phosphoribosylamino)methylideneamino)imidazole-4-carboxamide isomerase | 1-(5-Phosphoribosyl)-5-[(5-phosphoribosylamino)methylideneamino]imidazole-4-carboxamide -> 5-[(5-phospho-1-deoxyribulos-1-ylamino)methylideneamino]-1-(5-phosphoribosyl)imidazole-4-carboxamide | cytosol | 5.3.1.16 | CylT014359-RA | -
Imidazole-glycerol-3-phosphate synthase | 5-[(5-phospho-1-deoxyribulos-1-ylamino)methylideneamino]-1-(5-phosphoribosyl)imidazole-4-carboxamide + L-Glutamine -> 5-Amino-1-(5-Phospho-D-ribosyl)imidazole-4-carboxamide + D-erythro-1-(Imidazol-4-yl)glycerol 3-phosphate + H+ + L-Glutamate | cytosol | 2.4.2.-, 4.1.3.- | CylT001012-RA | -
Imidazoleglycerol-phosphate dehydratase | D-erythro-1-(Imidazol-4-yl)glycerol 3-phosphate -> 3-(Imidazol-4-yl)-2-oxopropyl phosphate + H2O | cytosol | 4.2.1.19 | CylT016079-RA | -

Genes: CylT002305-RA, CylT011161-RA, CylT001012-RA, CylT014359-RA, CylT020799-RA, CylT016079-RA, CylT004176-RA, CylT021558-RA, CylT022801-RA, CylT013175-RA

Subsystem: Amino acid metabolism: Histidine metabolism